# Biosynthesis of nucleotide sugars - Campylobacter bilis
KEGG pathway cbii01250
Organism: Campylobacter bilis (Prokaryotes > Bacteria > Campylobacterota > Campylobacter)
The steps and any description are KEGG's general ones. This genome's genes are matched to them by orthology.
Only part of this genome's gene assignments is listed here.
Class: Pathway map

## UDP-MurNAc biosynthesis, Fru-6P => UDP-MurNAc (module M00995, complete in this genome)
(1) D-Fructose 6-phosphate => D-Glucosamine 6-phosphate. L-Glutamine + D-Fructose 6-phosphate <=> L-Glutamate + D-Glucosamine 6-phosphate (R00768, EC 2.6.1.16). Catalysed by glutamine---fructose-6-phosphate transaminase (isomerizing): glmS (ACEN41_05875).
(2) D-Glucosamine 6-phosphate => alpha-D-Glucosamine 1-phosphate. alpha-D-Glucosamine 1-phosphate <=> D-Glucosamine 6-phosphate (R02060, EC 5.4.2.10). Catalysed by phosphoglucosamine mutase: glmM (ACEN41_01315).
(3) alpha-D-Glucosamine 1-phosphate => N-Acetyl-alpha-D-glucosamine 1-phosphate. Acetyl-CoA + alpha-D-Glucosamine 1-phosphate <=> CoA + N-Acetyl-alpha-D-glucosamine 1-phosphate (R05332, EC 2.3.1.157). Catalysed by bifunctional UDP-N-acetylglucosamine pyrophosphorylase / glucosamine-1-phosphate N-acetyltransferase: glmU (ACEN41_03490).
(4) N-Acetyl-alpha-D-glucosamine 1-phosphate => UDP-N-acetyl-alpha-D-glucosamine. UTP + N-Acetyl-alpha-D-glucosamine 1-phosphate <=> Diphosphate + UDP-N-acetyl-alpha-D-glucosamine (R00416, EC 2.7.7.23). Catalysed by bifunctional UDP-N-acetylglucosamine pyrophosphorylase / glucosamine-1-phosphate N-acetyltransferase: glmU.
(5) UDP-N-acetyl-alpha-D-glucosamine => UDP-N-acetyl-3-(1-carboxyvinyl)-D-glucosamine. Phosphoenolpyruvate + UDP-N-acetyl-alpha-D-glucosamine <=> UDP-N-acetyl-3-(1-carboxyvinyl)-D-glucosamine + Orthophosphate (R00660, EC 2.5.1.7). Catalysed by UDP-N-acetylglucosamine 1-carboxyvinyltransferase: murA (ACEN41_03665).
(6) UDP-N-acetyl-3-(1-carboxyvinyl)-D-glucosamine => UDP-N-acetylmuramate. UDP-N-acetylmuramate + NAD+ <=> UDP-N-acetyl-3-(1-carboxyvinyl)-D-glucosamine + NADH + H+ (R03191, EC 1.3.1.98). Catalysed by UDP-N-acetylmuramate dehydrogenase: ACEN41_07260. Alternatively: UDP-N-acetylmuramate + NADP+ <=> UDP-N-acetyl-3-(1-carboxyvinyl)-D-glucosamine + NADPH + H+ (R03192, EC 1.3.1.98). Catalysed by UDP-N-acetylmuramate dehydrogenase: ACEN41_07260.

## CMP-KDO biosynthesis, ribulose-5P => CMP-KDO (module M00063, complete in this genome)
(1) D-Ribulose 5-phosphate => D-Arabinose 5-phosphate. Reaction R01530.
(2) D-Arabinose 5-phosphate => 3-Deoxy-D-manno-octulosonate 8-phosphate. 3-Deoxy-D-manno-octulosonate 8-phosphate + Orthophosphate <=> Phosphoenolpyruvate + D-Arabinose 5-phosphate + H2O (R03254, EC 2.5.1.55). Catalysed by 2-dehydro-3-deoxyphosphooctonate aldolase (KDO 8-P synthase): kdsA (ACEN41_01430).
(3) 3-Deoxy-D-manno-octulosonate 8-phosphate => 3-Deoxy-D-manno-octulosonate. Reaction R03350.
(4) 3-Deoxy-D-manno-octulosonate => CMP-3-deoxy-D-manno-octulosonate. CTP + 3-Deoxy-D-manno-octulosonate <=> Diphosphate + CMP-3-deoxy-D-manno-octulosonate (R03351, EC 2.7.7.38). Catalysed by 3-deoxy-manno-octulosonate cytidylyltransferase (CMP-KDO synthetase): kdsB (ACEN41_03480).

## ADP-LDmanHep biosynthesis, sedoheptulose-7P => ADP-LDmanHep (module M00064, partly present)
(1) Sedoheptulose 7-phosphate <=> D-glycero-beta-D-manno-Heptose 7-phosphate (R05645, EC 5.3.1.28). Catalysed by D-sedoheptulose 7-phosphate isomerase: gmhA (ACEN41_04990).
(2) D-glycero-beta-D-manno-Heptose 7-phosphate => D-glycero-beta-D-manno-Heptose 1,7-bisphosphate. ATP + D-glycero-beta-D-manno-Heptose 7-phosphate <=> ADP + D-glycero-beta-D-manno-Heptose 1,7-bisphosphate (R05646, EC 2.7.1.167). Catalysed by D-beta-D-heptose 7-phosphate kinase / D-beta-D-heptose 1-phosphate adenosyltransferase: rfaE1 (ACEN41_04995).
(3) D-glycero-beta-D-manno-Heptose 1,7-bisphosphate => D-glycero-beta-D-manno-Heptose 1-phosphate. Reaction R05647.
(4) D-glycero-beta-D-manno-Heptose 1-phosphate => ADP-D-glycero-beta-D-manno-heptose. ATP + D-glycero-beta-D-manno-Heptose 1-phosphate <=> Diphosphate + ADP-D-glycero-beta-D-manno-heptose (R05644, EC 2.7.7.70). Catalysed by D-beta-D-heptose 7-phosphate kinase / D-beta-D-heptose 1-phosphate adenosyltransferase: rfaE1.
(5) ADP-D-glycero-beta-D-manno-heptose <=> ADP-L-glycero-beta-D-manno-heptose (R05176, EC 5.1.3.20). Catalysed by ADP-L-glycero-D-manno-heptose 6-epimerase: rfaD (ACEN41_05000).

## UDP-Glc biosynthesis, Glc => UDP-Glc (module M00549, partly present)
(1) alpha-D-Glucose => alpha-D-Glucose 6-phosphate. Reaction R01786 or R02189.
(2) alpha-D-Glucose 6-phosphate => D-Glucose 1-phosphate. D-Glucose 1-phosphate <=> alpha-D-Glucose 6-phosphate (R00959, EC 5.4.2.2). Catalysed by phosphomannomutase / phosphoglucomutase: ACEN41_06035.
(3) D-Glucose 1-phosphate => UDP-glucose. UTP + D-Glucose 1-phosphate <=> Diphosphate + UDP-glucose (R00289, EC 2.7.7.9). Catalysed by UTP--glucose-1-phosphate uridylyltransferase: galU (ACEN41_06700).

## Further reactions
- UDP-N-acetyl-alpha-D-glucosamine => UDP-2-acetamido-2,6-dideoxy-beta-L-arabino-hexos-4-ulose. UDP-N-acetyl-alpha-D-glucosamine <=> UDP-2-acetamido-2,6-dideoxy-beta-L-arabino-hexos-4-ulose + H2O (R09697, EC 4.2.1.115). Catalysed by UDP-N-acetylglucosamine 4,6-dehydratase: pseB (ACEN41_05645).
- 2,4-Bis(acetamido)-2,4,6-trideoxy-beta-L-altropyranose => Pseudaminic acid. 2,4-Bis(acetamido)-2,4,6-trideoxy-beta-L-altropyranose + Phosphoenolpyruvate + H2O <=> Pseudaminic acid + Orthophosphate (R09841, EC 2.5.1.97). Catalysed by pseudaminic acid synthase: pseI (ACEN41_05730).
- D-Mannose 6-phosphate <=> D-Mannose 1-phosphate (R01818, EC 5.4.2.8). Catalysed by phosphomannomutase / phosphoglucomutase: ACEN41_06035.
- Sedoheptulose 7-phosphate <=> D-glycero-alpha-D-manno-Heptose 7-phosphate (R09769, EC 5.3.1.28). Catalysed by D-sedoheptulose 7-phosphate isomerase: gmhA.
- UDP-glucose <=> UDP-alpha-D-galactose (R00291, EC 5.1.3.2). Catalysed by UDP-glucose 4-epimerase: galE (ACEN41_04895).
- alpha-D-Glucose 6-phosphate <=> D-Fructose 6-phosphate (R13199, EC 5.3.1.9). Catalysed by glucose-6-phosphate isomerase: ACEN41_06695.

## Modules complete in this genome
- CMP-KDO biosynthesis, ribulose-5P => CMP-KDO (M00063)
- UDP-GlcNAc biosynthesis, prokaryotes, Fru-6P => UDP-GlcNAc (M00909)
- UDP-MurNAc biosynthesis, Fru-6P => UDP-MurNAc (M00995)
